AGORA2 Salmonella enterica subsp enterica serovar Newport str CVM 21559: Methionine and cysteine metabolism
Organism: Salmonella enterica subsp enterica serovar Newport str CVM 21559
29 reactions and 37 genes.

- 5 Methyltetrahydropteroyltri L glutamate + S-Adenosyl-L-homocysteine + proton ⇌ S-Adenosyl-L-methionine + Tetrahydropteroyltri L glutamate in the cytosol. Methyltransferase (EC 2.1.1.-), encoded by WP_000154182.1 or SEEN559_RS39405. MetaNetX MNXR29256.
- 3 S-Adenosyl-L-methionine ⇌ 3 5-Methylthioadenosine + 4 proton + Nicotianamine in the cytosol. S-adenosyl-L-methionine:S-adenosyl-L-methionine 3-amino-3-carboxypropyltransferase, encoded by WP_001667890.1 or SEEN559_RS26230.
- S-Adenosyl-L-homocysteine + Water ⇌ Adenosine + L-homocysteine in the cytosol. Adenosylhomocysteinase (EC 3.3.1.1), encoded by WP_001007166.1. MetaNetX MNXR578.
- L-homocysteine + L-serine → L-cystathionine + Water in the cytosol. Cystathionine Beta-Synthase (EC 4.2.1.22), encoded by 789647.3.2226_7.peg or 789647.3.462_5.peg. Rhea 10115; KEGG R01290; MetaNetX MNXR97019.
- L-cystathionine + Water → L-homocysteine + Ammonium + Pyruvate in the cytosol. cystathionine b-lyase (EC 4.4.1.8), encoded by SEEN559_RS28740 or WP_000130262.1. MetaNetX MNXR93712.
- 5-Methyltetrahydrofolate + L-homocysteine → proton + L-methionine + 5,6,7,8-Tetrahydrofolate in the cytosol. Methionine Synthase (EC 2.1.1.13), encoded by 789647.3.3113.peg. Rhea 11175; KEGG R00946; MetaNetX MNXR101481.
- ATP + Water + L-methionine → S-Adenosyl-L-methionine + hydrogenphosphate + Diphosphate in the cytosol. Methionine Adenosyltransferase (EC 2.5.1.6), encoded by SEEN559_RS28380. Rhea 21083; KEGG R00177; MetaNetX MNXR101407.
- Water + L-methionine → 2-Oxobutanoate + Methanethiol + Ammonium in the cytosol. methionine g lyase (EC 4.4.1.11), encoded by SEEN559_RS27370. MetaNetX MNXR83302.
- Water + O-Succinyl-L-homoserine ⇌ 2-Oxobutanoate + proton + Ammonium + Succinate in the cytosol. O-succinylhomoserine lyase (elimination), reversible (EC 4.2.99.9), encoded by SEEN559_RS33250 or WP_000197216.1 or SEEN559_RS24220. MetaNetX MNXR84197.
- L-cysteine + O-Succinyl-L-homoserine ⇌ L-cystathionine + proton + Succinate in the cytosol. O-succinylhomoserine lyase reversible (EC 4.2.99.9), encoded by SEEN559_RS33250 or WP_000197216.1 or SEEN559_RS24220. MetaNetX MNXR15065.
- L-methionine ⇌ 2-Aminobut-2-enoate + Methanethiol in the cytosol. L-methionine methanethiol-lyase, encoded by SEEN559_RS27370.
- L-Methionine Sulfoxide + Reduced thioredoxin ⇌ Water + L-methionine + Oxidized thioredoxin in the cytosol. L-methionine-S-oxide reductase, reversible (EC 1.8.4.13, 1.8.4.14), encoded by SEEN559_RS37630. MetaNetX MNXR83306.
- O-Acetyl-L-serine + Reduced thioredoxin + thiosulfate(2-) ⇌ Acetate + L-cysteine + proton + Sulfite + Oxidized thioredoxin in the cytosol. cysteine synthase (Thiosulfate) (EC 2.5.1.47), encoded by WP_001667890.1 or SEEN559_RS26230. MetaNetX MNXR82091.
- L-cysteine + Water → Hydrogen sulfide + Ammonium + Pyruvate in the cytosol. Cysteine Desulfhydrase (EC 4.4.1.1), encoded by SEEN559_RS28740 or WP_000130262.1. MetaNetX MNXR82085.
- O-Acetyl-L-serine + Hydrogen sulfide → Acetate + L-cysteine + proton in the cytosol. cysteine synthase (EC 2.5.1.47), encoded by 789647.3.2226_7.peg or 789647.3.462_5.peg. MetaNetX MNXR30965.
- 2-Oxoglutarate + L-cysteine ⇌ L-glutamate + 3-mercaptopyruvate in the cytosol. Cysteine Transaminase (EC 2.6.1.1, 2.6.1.3), encoded by WP_000612080.1. KEGG R00896; MetaNetX MNXR96990.
- 2-keto-4-methylthiobutyrate + L-glutamate → 2-Oxoglutarate + L-methionine in the cytosol. 2-keto-4-methylthiobutyrate transamination (EC 2.6.1.5, 2.6.1.57), encoded by SEEN559_RS33945. KEGG R07396; MetaNetX MNXR95923.
- 3-mercaptopyruvate + Sulfite → Pyruvate + thiosulfate(2-) in the cytosol. 3-Mercaptopyruvate:Cyanide Sulfurtransferase (EC 2.8.1.2), encoded by SEEN559_RS26530 or WP_000090729.1. Rhea 21743; KEGG R03105.
- 3-Sulfolactate ⇌ proton + Pyruvate + Sulfite in the cytosol. 3-sulfolactate bisulfite-lyase, encoded by WP_001237787.1 or SEEN559_RS41370.
- 3-Mercaptolactate + Nicotinamide adenine dinucleotide ⇌ proton + 3-mercaptopyruvate + Nicotinamide adenine dinucleotide - reduced in the cytosol. 3-Mercaptolactate:NAD+ Oxidoreductase (EC 1.1.1.27), encoded by SEEN559_RS35965. MetaNetX MNXR69411.
- hydrogen cyanide + 3-mercaptopyruvate → proton + Pyruvate + thiocyanate in the cytosol. 3-Mercaptopyruvate Sulfurtransferase (EC 2.8.1.2), encoded by SEEN559_RS26530 or WP_000090729.1. KEGG R03106; MetaNetX MNXR101422.
- O-Acetyl-L-homoserine + L-cysteine → Acetate + L-cystathionine + proton in the cytosol. O-Acetyl-L-homoserine succinate-lyase (adding cysteine) (EC 2.5.1.48), encoded by 789647.3.31.peg. MetaNetX MNXR79604.
- 5 Methyltetrahydropteroyltri L glutamate + L-homocysteine → L-methionine + Tetrahydropteroyltri L glutamate in the cytosol. 5 methyltetrahydropteroyltriglutamate homocysteine S methyltransferase (EC 2.1.1.14), encoded by 789647.3.3256_18.peg. MetaNetX MNXR7613.
- S-Adenosyl-L-homocysteine + Water ⇌ Adenine + S-Ribosyl-L-homocysteine in the cytosol. S-adenosylhomocysteine nucleosidase reversible (EC 3.2.2.9), encoded by SEEN559_RS44040 and SEEN559_RS44040. MetaNetX MNXR579.
- S-Ribosyl-L-homocysteine → 4,5-dihydroxy-2,3-pentanedione + L-homocysteine in the cytosol. S-ribosylhomocysteine cleavage enzyme (EC 4.4.1.21), encoded by SEEN559_RS30865 or WP_001130194.1. MetaNetX MNXR4623.
- L-homoserine + Succinyl-CoA → Coenzyme A + O-Succinyl-L-homoserine in the cytosol. homoserine O-succinyltransferase (EC 2.3.1.46), encoded by 789647.3.3121.peg. MetaNetX MNXR3051.
- Phosphoadenosine phosphosulfate + Reduced thioredoxin → 2 proton + adenosine 3,5-bismonophosphate(4-) + Sulfite + Oxidized thioredoxin in the cytosol. RE3009C, encoded by (SEEN559_RS25550 and unknown gene) or WP_000534681.1. MetaNetX MNXR83571.
- Acetyl-CoA + L-serine → O-Acetyl-L-serine + Coenzyme A in the cytosol. Serine acetyltransferase (EC 2.3.1.30), encoded by 789647.3.2526_1.peg. MetaNetX MNXR4808.
- L-serine → Ammonium + Pyruvate in the cytosol. L-Serine Ammonia-Lyase Ec:4.3.1.17, encoded by WP_000622079.1 or ((SEEN559_RS27780 or SEEN559_RS30290 or SEEN559_RS29140 or SEEN559_RS40670) and (SEEN559_RS40670 or SEEN559_RS29140 or SEEN559_RS30290 or SEEN559_RS27780)). MetaNetX MNXR84190.